Cardiolipin Biosynthesis CL(18:4(6Z,9Z,12Z,15Z)/20:4(5Z,8Z,11Z,14Z)/22:5(7Z,10Z,13Z,16Z,19Z)/18:1(9Z)) (PW221913)

Organism: Homo sapiens
Category: Metabolic

Description
Cardiolipin (CL) is an important component of the inner mitochondrial membrane where it constitutes about 20% of the total lipid composition. It is essential for the optimal function of numerous enzymes that are involved in mitochondrial energy metabolism (Wikipedia). Cardiolipin biosynthesis occurs mainly in the mitochondria, but there also exists an alternative synthesis route for CDP-diacylglycerol that takes place in the endoplasmic reticulum. This second route may supplement this pathway. All membrane-localized enzymes are coloured dark green in the image. First, dihydroxyacetone phosphate (or glycerone phosphate) from glycolysis is used by the cytosolic enzyme glycerol-3-phosphate dehydrogenase [NAD(+)] to synthesize sn-glycerol 3-phosphate. Second, the mitochondrial outer membrane enzyme glycerol-3-phosphate acyltransferase esterifies an acyl-group to the sn-1 position of sn-glycerol 3-phosphate to form 1-acyl-sn-glycerol 3-phosphate (lysophosphatidic acid or LPA). Third, the enzyme 1-acyl-sn-glycerol-3-phosphate acyltransferase converts LPA into phosphatidic acid (PA or 1,2-diacyl-sn-glycerol 3-phosphate) by esterifying an acyl-group to the sn-2 position of the glycerol backbone. PA is then transferred to the inner mitochondrial membrane to continue cardiolipin synthesis. Fourth, magnesium-dependent phosphatidate cytidylyltransferase catalyzes the conversion of PA into CDP-diacylglycerol. Fifth, CDP-diacylglycerol--glycerol-3-phosphate 3-phosphatidyltransferase synthesizes phosphatidylglycerophosphate (PGP). Sixth, phosphatidylglycerophosphatase and protein-tyrosine phosphatase dephosphorylates PGP to form phosphatidylglycerol (PG). Last, cardiolipin synthase catalyzes the synthesis of cardiolipin by transferring a phosphatidyl group from a second CDP-diacylglycerol to PG. It requires a divalent metal cation cofactor.

Reactions among these elements
1. Dihydroxyacetone phosphate + NADH => Glycerol 3-phosphate + NAD; catalysed by Glycerol-3-phosphate dehydrogenase [NAD(+)], cytoplasmic (GPD1)
2. Stearidonoyl-CoA + Glycerol 3-phosphate => Coenzyme A + LysoPA(18:4(6Z,9Z,12Z,15Z)/0:0); catalysed by Glycerol-3-phosphate acyltransferase (GPAM)
3. LysoPA(18:4(6Z,9Z,12Z,15Z)/0:0) + Arachidonyl-CoA => Coenzyme A + PA(18:4(6Z,9Z,12Z,15Z)/20:4(5Z,8Z,11Z,14Z)); catalysed by 1-Acyl-sn-glycerol-3-phosphate acyltransferase epsilon

Proteins
Glycerol-3-phosphate dehydrogenase [NAD(+)], cytoplasmic (GPD1, P21695); 1-Acyl-sn-glycerol-3-phosphate acyltransferase epsilon (AGPAT5, Q9NUQ2); Phosphatidate cytidylyltransferase 2 (CDS2, O95674); CDP-diacylglycerol--glycerol-3-phosphate 3-phosphatidyltransferase, mitochondrial (PGS1, Q32NB8); Phosphatidylglycerophosphatase and protein-tyrosine phosphatase 1 (PTPMT1, Q8WUK0); Cardiolipin synthase (CRLS1, Q9UJA2); Glycerol-3-phosphate acyltransferase

Genes in the diagram
GPAM

Metabolites
Arachidonyl-CoA; CDP-DG(22:5(7Z,10Z,13Z,16Z,19Z)/18:1(9Z)); Coenzyme A; Cytidine monophosphate; Cytidine triphosphate; Dihydroxyacetone phosphate; Glycerol 3-phosphate; Hydrogen Ion; LysoPA(18:4(6Z,9Z,12Z,15Z)/0:0); NAD; NADH; PA(18:4(6Z,9Z,12Z,15Z)/20:4(5Z,8Z,11Z,14Z)); PG(16:0/16:0); Phosphate; Pyrophosphate; Stearidonoyl-CoA; Water

References
PMID 16678169, PMID 21173190, PMID 22409430, PMID 16460752